Cardiolipin Biosynthesis CL(14:0/16:0/16:1(9Z)/22:0) (SMP0096546, PW097569)

Organism: Drosophila melanogaster
Category: Metabolic

Summary
Cardiolipin (CL) is an important component of the inner mitochondrial membrane where it constitutes about 20% of the total lipid composition. It is essential for the optimal function of numerous enzymes that are involved in mitochondrial energy metabolism (Wikipedia). Cardiolipin biosynthesis occurs mainly in the mitochondria, but there also exists an alternative synthesis route for CDP-diacylglycerol that takes place in the endoplasmic reticulum. This second route may supplement this pathway. All membrane-localized enzymes are coloured dark green in the image. First, dihydroxyacetone phosphate (or glycerone phosphate) from glycolysis is used by the cytosolic enzyme glycerol-3-phosphate dehydrogenase [NAD(+)] to synthesize sn-glycerol 3-phosphate. Second, the mitochondrial outer membrane enzyme glycerol-3-phosphate acyltransferase esterifies an acyl-group to the sn-1 position of sn-glycerol 3-phosphate to form 1-acyl-sn-glycerol 3-phosphate (lysophosphatidic acid or LPA). Third, the enzyme 1-acyl-sn-glycerol-3-phosphate acyltransferase converts LPA into phosphatidic acid (PA or 1,2-diacyl-sn-glycerol 3-phosphate) by esterifying an acyl-group to the sn-2 position of the glycerol backbone. PA is then transferred to the inner mitochondrial membrane to continue cardiolipin synthesis. Fourth, magnesium-dependent phosphatidate cytidylyltransferase catalyzes the conversion of PA into CDP-diacylglycerol. Fifth, CDP-diacylglycerol--glycerol-3-phosphate 3-phosphatidyltransferase synthesizes phosphatidylglycerophosphate (PGP). Sixth, phosphatidylglycerophosphatase and protein-tyrosine phosphatase dephosphorylates PGP to form phosphatidylglycerol (PG). Last, cardiolipin synthase catalyzes the synthesis of cardiolipin by transferring a phosphatidyl group from a second CDP-diacylglycerol to PG. It requires a divalent metal cation cofactor.

Reactions and transport
1. NADH + Dihydroxyacetone phosphate + Hydrogen Ion => NAD + Glycerol 3-phosphate; catalysed by Glycerol-3-phosphate dehydrogenase [NAD(+)], cytoplasmic (Gpdh)
2. Tetradecanoyl-CoA + Glycerol 3-phosphate => Coenzyme A + LPA(14:0/0:0); catalysed by BcDNA.GH07066 (mino)
3. Palmityl-CoA + LPA(14:0/0:0) => Coenzyme A + PA(14:0/16:0); catalysed by 1-acyl-sn-glycerol-3-phosphate acyltransferase (Agpat1)
4. Transport: PA(14:0/16:0) [Mitochondrial Outer Membrane] => PA(14:0/16:0) [Mitochondrial Inner Membrane]
5. Cytidine triphosphate + PA(14:0/16:0) => CDP-DG(14:0/16:0) + Pyrophosphate; catalysed by Phosphatidate cytidylyltransferase (CdsA-RA); EC 2.7.7.41
6. CDP-DG(14:0/16:0) + Glycerol 3-phosphate => PGP(14:0/16:0) + Cytidine monophosphate; catalysed by CDP-diacylglycerol--glycerol-3-phosphate 3-phosphatidyltransferase (PL D); EC 2.7.8.5
7. PGP(14:0/16:0) + Water => PG(14:0/16:0) + Phosphate; catalysed by Phosphatidylglycerophosphatase and protein-tyrosine phosphatase 1 (PTPMT1)
8. CDP-DG(16:1(9Z)/22:0) + PG(14:0/16:0) => Cytidine monophosphate + CL(14:0/16:0/16:1(9Z)/22:0); catalysed by Probable cardiolipin synthase (CMP-forming) (CLS)

Linked pathways
Glycolysis via Dihydroxyacetone phosphate

Proteins
Phosphatidate cytidylyltransferase (CdsA-RA, B6IDT4); BcDNA.GH07066 (mino, Q9Y137); 1-acyl-sn-glycerol-3-phosphate acyltransferase (Agpat1, Q9VYJ4); Glycerol-3-phosphate dehydrogenase [NAD(+)], cytoplasmic (Gpdh, Q9VML0); CDP-diacylglycerol--glycerol-3-phosphate 3-phosphatidyltransferase (PL D, Q9VE36); Phosphatidylglycerophosphatase and protein-tyrosine phosphatase 1 (PTPMT1, Q9VCI6); Probable cardiolipin synthase (CMP-forming) (CLS, Q9VBN4)

Metabolites
CDP-DG(14:0/16:0); CDP-DG(16:1(9Z)/22:0); CL(14:0/16:0/16:1(9Z)/22:0); Coenzyme A; Cytidine monophosphate; Cytidine triphosphate; Dihydroxyacetone phosphate; Glycerol 3-phosphate; Hydrogen Ion; LPA(14:0/0:0); NAD; NADH; PA(14:0/16:0); PG(14:0/16:0); PGP(14:0/16:0); Palmityl-CoA; Phosphate; Pyrophosphate; Tetradecanoyl-CoA; Water

References
PMID 21676256, PMID 22409430